Pathway: Metabolic pathways - Helicobacter typhlonius (part 4 of 5)
KEGG pathway hty01100
Organism: Helicobacter typhlonius (Prokaryotes > Bacteria > Campylobacterota > Helicobacter)
The steps and any description are KEGG's general ones. This genome's genes are matched to them by orthology.

Tyrosine biosynthesis, chorismate => HPP => tyrosine (module M00025, partly present)
Step 1: Chorismate <=> Prephenate (R01715, EC 5.4.99.5). Catalysed by chorismate mutase / prephenate dehydratase: BN2458_PEG0438.
Step 2: Prephenate <=> 3-(4-Hydroxyphenyl)pyruvate. Prephenate + NAD+ <=> 3-(4-Hydroxyphenyl)pyruvate + CO2 + NADH + H+ (R01728, EC 1.3.1.12). Catalysed by prephenate dehydrogenase: BN2458_PEG0192.
Step 3: 3-(4-Hydroxyphenyl)pyruvate <=> L-Tyrosine. L-Tyrosine + 2-Oxoglutarate <=> 3-(4-Hydroxyphenyl)pyruvate + L-Glutamate (R00734, EC 2.6.1.1, 2.6.1.9). Catalysed by aspartate aminotransferase: BN2458_PEG1272; histidinol-phosphate aminotransferase: BN2458_PEG1622.

C10-C20 isoprenoid biosynthesis, bacteria (module M00364, partly present)
Step 1: Dimethylallyl diphosphate + Isopentenyl diphosphate <=> Geranyl diphosphate. Dimethylallyl diphosphate + Isopentenyl diphosphate <=> Diphosphate + Geranyl diphosphate (R01658, EC 2.5.1.1). Catalysed by geranylgeranyl diphosphate synthase, type II: BN2458_PEG0861.
Step 2: Geranyl diphosphate + Isopentenyl diphosphate <=> trans,trans-Farnesyl diphosphate. Geranyl diphosphate + Isopentenyl diphosphate <=> Diphosphate + trans,trans-Farnesyl diphosphate (R02003, EC 2.5.1.10). Catalysed by geranylgeranyl diphosphate synthase, type II: BN2458_PEG0861.
Step 3: trans,trans-Farnesyl diphosphate + Isopentenyl diphosphate <=> Geranylgeranyl diphosphate. trans,trans-Farnesyl diphosphate + Isopentenyl diphosphate <=> Diphosphate + Geranylgeranyl diphosphate (R02061, EC 2.5.1.29). Catalysed by geranylgeranyl diphosphate synthase, type II: BN2458_PEG0861.

C1-unit interconversion, prokaryotes (module M00140, partly present)
Step 1: Tetrahydrofolate <=> 5,10-Methylenetetrahydrofolate. 5,10-Methylenetetrahydrofolate + Glycine + H2O <=> Tetrahydrofolate + L-Serine (R00945, EC 2.1.2.1). Catalysed by glycine hydroxymethyltransferase: BN2458_PEG1279.
Step 2: 5,10-Methylenetetrahydrofolate <=> 5,10-Methenyltetrahydrofolate. 5,10-Methylenetetrahydrofolate + NADP+ <=> 5,10-Methenyltetrahydrofolate + NADPH (R01220, EC 1.5.1.5). Catalysed by methylenetetrahydrofolate dehydrogenase (NADP+) / methenyltetrahydrofolate cyclohydrolase: BN2458_PEG1185.
Step 3: 5,10-Methenyltetrahydrofolate <=> 10-Formyltetrahydrofolate. 5,10-Methenyltetrahydrofolate + H2O <=> 10-Formyltetrahydrofolate + H+ (R01655, EC 3.5.4.9). Catalysed by methylenetetrahydrofolate dehydrogenase (NADP+) / methenyltetrahydrofolate cyclohydrolase: BN2458_PEG1185.
Step 4: 10-Formyltetrahydrofolate <=> Tetrahydrofolate. Reaction R00943. No gene is listed for this step.

Isoleucine biosynthesis, pyruvate => 2-oxobutanoate (module M00535, partly present)
Step 1: Pyruvate <=> (R)-2-Methylmalate. Reaction R07399. No gene is listed for this step.
Step 2: (R)-2-Methylmalate <=> 2-Methylmaleate. (R)-2-Methylmalate <=> 2-Methylmaleate + H2O (R03896, EC 4.2.1.35). Catalysed by 3-isopropylmalate/(R)-2-methylmalate dehydratase large subunit: BN2458_PEG2113; 3-isopropylmalate/(R)-2-methylmalate dehydratase small subunit: BN2458_PEG2109.
Step 3: 2-Methylmaleate <=> D-erythro-3-Methylmalate. 2-Methylmaleate + H2O <=> D-erythro-3-Methylmalate (R03898, EC 4.2.1.35). Catalysed by 3-isopropylmalate/(R)-2-methylmalate dehydratase large subunit: BN2458_PEG2113; 3-isopropylmalate/(R)-2-methylmalate dehydratase small subunit: BN2458_PEG2109.
Step 4: D-erythro-3-Methylmalate <=> 2-Oxobutanoate. 2-Oxobutanoate + CO2 + NADH + H+ <=> D-erythro-3-Methylmalate + NAD+ (R00994, EC 1.1.1.85). Catalysed by 3-isopropylmalate dehydrogenase: BN2458_PEG2108.

Thiamine salvage pathway, HMP/HET => TMP (module M00899, partly present)
Step 1: 5-(2-Hydroxyethyl)-4-methylthiazole <=> 4-Methyl-5-(2-phosphooxyethyl)thiazole. Reaction R04448. No gene is listed for this step.
Step 2: New starting compound: 4-Amino-5-hydroxymethyl-2-methylpyrimidine <=> 4-Amino-2-methyl-5-(phosphooxymethyl)pyrimidine. ATP + 4-Amino-5-hydroxymethyl-2-methylpyrimidine <=> ADP + 4-Amino-2-methyl-5-(phosphooxymethyl)pyrimidine (R03471, EC 2.7.1.49). Catalysed by hydroxymethylpyrimidine/phosphomethylpyrimidine kinase: BN2458_PEG1247.
Step 3: 4-Amino-2-methyl-5-(phosphooxymethyl)pyrimidine <=> 4-Amino-5-hydroxymethyl-2-methylpyrimidine diphosphate. Reaction R04509 (BN2458_PEG1247), as in step 7 of module M00127.
Step 4: 4-Amino-5-hydroxymethyl-2-methylpyrimidine diphosphate + 4-Methyl-5-(2-phosphooxyethyl)thiazole <=> Thiamin monophosphate. 4-Amino-5-hydroxymethyl-2-methylpyrimidine diphosphate + 4-Methyl-5-(2-phosphooxyethyl)thiazole <=> Diphosphate + Thiamin monophosphate (R03223, EC 2.5.1.3). Catalysed by thiamine-phosphate pyrophosphorylase: BN2458_PEG1031, BN2458_PEG1651.

GDP-D-Rha4N biosynthesis, Fru-6P => GDP-D-Rha4N (module M01006, partly present)
Step 1: D-Fructose 6-phosphate <=> D-Mannose 6-phosphate. Reaction R00772. No gene is listed for this step.
Step 2: D-Mannose 6-phosphate <=> D-Mannose 1-phosphate (R01818, EC 5.4.2.8). Catalysed by phosphomannomutase / phosphoglucomutase: BN2458_PEG1623.
Step 3: D-Mannose 1-phosphate <=> GDP-mannose. GTP + D-Mannose 1-phosphate <=> Diphosphate + GDP-mannose (R00885, EC 2.7.7.13). Catalysed by mannose-1-phosphate guanylyltransferase: BN2458_PEG1830.
Step 4: GDP-mannose <=> GDP-4-dehydro-6-deoxy-D-mannose. Reaction R00888 (BN2458_PEG0547, BN2458_PEG0800), as in step 1 of module M01016.
Step 5: GDP-4-dehydro-6-deoxy-D-mannose <=> GDP-4-amino-4,6-dideoxy-alpha-D-mannose. Reaction R10460. No gene is listed for this step.

Serine biosynthesis, glycerate-3P => serine (module M00020, partly present)
Step 1: 3-Phospho-D-glycerate <=> 3-Phosphonooxypyruvate. 3-Phospho-D-glycerate + NAD+ <=> 3-Phosphonooxypyruvate + NADH + H+ (R01513, EC 1.1.1.95). Catalysed by D-3-phosphoglycerate dehydrogenase / 2-oxoglutarate reductase: BN2458_PEG1226.
Step 2: 3-Phosphonooxypyruvate <=> O-Phospho-L-serine. Reaction R04173. No gene is listed for this step.
Step 3: O-Phospho-L-serine <=> L-Serine. O-Phospho-L-serine + H2O <=> L-Serine + Orthophosphate (R00582, EC 3.1.3.3). Catalysed by phosphoserine phosphatase: BN2458_PEG1829.

Methionine degradation (module M00035, partly present)
Step 1: L-Methionine <=> S-Adenosyl-L-methionine. Orthophosphate + Diphosphate + S-Adenosyl-L-methionine <=> ATP + L-Methionine + H2O (R00177, EC 2.5.1.6). Catalysed by S-adenosylmethionine synthetase: BN2458_PEG0442.
Step 2: S-Adenosyl-L-methionine <=> S-Adenosyl-L-homocysteine. S-Adenosyl-L-methionine + DNA cytosine <=> S-Adenosyl-L-homocysteine + 5-Methylcytosine in DNA (R04858, EC 2.1.1.37). Catalysed by DNA (cytosine-5)-methyltransferase 1: BN2458_PEG1745.
Step 3: S-Adenosyl-L-homocysteine <=> L-Homocysteine. Reaction R00192. No gene is listed for this step.
Step 4: L-Serine + L-Homocysteine <=> L-Cystathionine. Reaction R01290. No gene is listed for this step.

Polyamine biosynthesis, arginine => agmatine => putrescine => spermidine (module M00133, partly present)
Step 1: L-Arginine <=> Agmatine. L-Arginine <=> Agmatine + CO2 (R00566, EC 4.1.1.19). Catalysed by arginine decarboxylase: BN2458_PEG2022.
Step 2: Agmatine <=> Putrescine. Reaction R01157. No gene is listed for this step.
Step 3: New starting compound: S-Adenosyl-L-methionine <=> S-Adenosylmethioninamine. Reaction R00178. No gene is listed for this step.
Step 4: S-Adenosylmethioninamine + Putrescine <=> Spermidine. S-Adenosylmethioninamine + Putrescine <=> 5'-Methylthioadenosine + Spermidine (R01920, EC 2.5.1.16). Catalysed by spermidine synthase: BN2458_PEG0660.

UDP-Glc biosynthesis, Glc => UDP-Glc (module M00549, partly present)
Step 1: alpha-D-Glucose <=> alpha-D-Glucose 6-phosphate. Reaction R01786 or R02189. No gene is listed for this step.
Step 2: alpha-D-Glucose 6-phosphate <=> D-Glucose 1-phosphate. D-Glucose 1-phosphate <=> alpha-D-Glucose 6-phosphate (R00959, EC 5.4.2.2). Catalysed by phosphomannomutase / phosphoglucomutase: BN2458_PEG1623.
Step 3: D-Glucose 1-phosphate <=> UDP-glucose. UTP + D-Glucose 1-phosphate <=> Diphosphate + UDP-glucose (R00289, EC 2.7.7.9). Catalysed by UTP--glucose-1-phosphate uridylyltransferase: BN2458_PEG1527.

Guanine ribonucleotide degradation, GMP => Urate (module M00959, partly present)
Step 1: GMP <=> Guanosine. GMP + H2O <=> Guanosine + Orthophosphate (R01227, EC 3.1.3.5). Catalysed by 5'/3'-nucleotidase: BN2458_PEG0859.
Step 2: Guanosine <=> Guanine. Guanosine + Orthophosphate <=> Guanine + alpha-D-Ribose 1-phosphate (R02147, EC 2.4.2.1). Catalysed by purine-nucleoside/S-methyl-5'-thioadenosine phosphorylase / adenosine deaminase: BN2458_PEG0789.
Step 3: Guanine <=> Xanthine. Reaction R01676. No gene is listed for this step.
Step 4: Xanthine <=> Urate. Reaction R02103 or R02107. No gene is listed for this step.

GDP-DDmanHep biosynthesis, sedoheptulose-7P => GDP-DDmanHep (module M01028, partly present)
Step 1: Sedoheptulose 7-phosphate <=> D-glycero-alpha-D-manno-Heptose 7-phosphate (R09769, EC 5.3.1.28). Catalysed by D-sedoheptulose 7-phosphate isomerase: BN2458_PEG1559.
Step 2: D-glycero-alpha-D-manno-Heptose 7-phosphate <=> D-glycero-alpha-D-manno-Heptose 1,7-bisphosphate. Reaction R09770. No gene is listed for this step.
Step 3: D-glycero-alpha-D-manno-Heptose 1,7-bisphosphate <=> D-glycero-alpha-D-manno-Heptose 1-phosphate. D-glycero-alpha-D-manno-Heptose 1,7-bisphosphate + H2O <=> D-glycero-alpha-D-manno-Heptose 1-phosphate + Orthophosphate (R09771, EC 3.1.3.83). Catalysed by D-glycero-D-manno-heptose 1,7-bisphosphate phosphatase: BN2458_PEG1556.
Step 4: D-glycero-alpha-D-manno-Heptose 1-phosphate <=> GDP-D-glycero-alpha-D-manno-heptose. Reaction R09772. No gene is listed for this step.

UDP-Xyl/L-Ara biosynthesis, UDP-Glc => UDP-Xyl => UDP-L-Ala (module M00997, partly present)
Step 1: UDP-glucose <=> UDP-glucuronate. UDP-glucose + H2O + 2 NAD+ <=> UDP-glucuronate + 2 NADH + 2 H+ (R00286, EC 1.1.1.22). Catalysed by UDPglucose 6-dehydrogenase: BN2458_PEG1681.
Step 2: UDP-glucuronate <=> UDP-D-xylose. UDP-glucuronate <=> UDP-D-xylose + CO2 (R01384, EC 4.1.1.35). Catalysed by UDP-glucuronate decarboxylase: BN2458_PEG0406.
Step 3: UDP-D-xylose <=> UDP-L-arabinose. Reaction R01473. No gene is listed for this step.

Further reactions
* 3-Oxopropanoate <=> 3-Hydroxypropanoate. 3-Hydroxypropanoate + NADP+ <=> 3-Oxopropanoate + NADPH + H+ (R09289, EC 1.1.1.-). Catalysed by 3-hydroxy acid dehydrogenase / malonic semialdehyde reductase: BN2458_PEG0479.
* 2-Oxoglutarate <=> L-Glutamate. L-Glutamate + NADP+ + H2O <=> 2-Oxoglutarate + Ammonia + NADPH + H+ (R00248, EC 1.4.1.4). Catalysed by glutamate dehydrogenase (NADP+): BN2458_PEG0104.
* 5'-Methylthioadenosine <=> 5-Methylthio-D-ribose. 5'-Methylthioadenosine + H2O <=> Adenine + 5-Methylthio-D-ribose (R01401, EC 3.2.2.9). Catalysed by adenosylhomocysteine/aminodeoxyfutalosine nucleosidase: BN2458_PEG1963.
* 5'-Methylthioadenosine <=> S-Methyl-5-thio-D-ribose 1-phosphate. 5'-Methylthioadenosine + Orthophosphate <=> Adenine + S-Methyl-5-thio-D-ribose 1-phosphate (R01402, EC 2.4.2.28). Catalysed by purine-nucleoside/S-methyl-5'-thioadenosine phosphorylase / adenosine deaminase: BN2458_PEG0789.
* trans-Anhydromevalonate 5-phosphate <=> Isopentenyl phosphate. trans-Anhydromevalonate 5-phosphate <=> Isopentenyl phosphate + CO2 (R12895, EC 4.1.1.126). Catalysed by flavin prenyltransferase: BN2458_PEG1108.
* 2-Phosphoglycolate <=> Glycolate. 2-Phosphoglycolate + H2O <=> Glycolate + Orthophosphate (R01334, EC 3.1.3.18). Catalysed by phosphoglycolate phosphatase: BN2458_PEG1456, BN2458_PEG1774.
* Glycolate + Oxygen <=> Glyoxylate + Hydrogen peroxide (R00475, EC 1.1.3.15). Catalysed by glycolate dehydrogenase FAD-linked subunit: BN2458_PEG1671; glycolate dehydrogenase iron-sulfur subunit: BN2458_PEG0227.
* D-Ribulose 1-phosphate <=> Glycerone phosphate. D-Ribulose 1-phosphate <=> Glycerone phosphate + Glycolaldehyde (R12696, EC 4.1.2.17). Catalysed by L-fuculose-phosphate aldolase: BN2458_PEG1819.
* Demethylmenaquinol <=> Menaquinol. Demethylmenaquinol + S-Adenosyl-L-methionine <=> Menaquinol + S-Adenosyl-L-homocysteine (R09736, EC 2.1.1.163). Catalysed by demethylmenaquinone methyltransferase / 2-methoxy-6-polyprenyl-1,4-benzoquinol methylase: BN2458_PEG1095.
* 4-Hydroxybenzoate + all-trans-Polyprenyl diphosphate <=> 4-Hydroxy-3-polyprenylbenzoate. all-trans-Polyprenyl diphosphate + 4-Hydroxybenzoate <=> 4-Hydroxy-3-polyprenylbenzoate + Diphosphate (R05000, EC 2.5.1.39). Catalysed by 4-hydroxybenzoate polyprenyltransferase: BN2458_PEG1275.
* 4-Hydroxy-3-polyprenylbenzoate <=> 2-Polyprenylphenol. 2-Polyprenylphenol + CO2 <=> 4-Hydroxy-3-polyprenylbenzoate (R04985, EC 4.1.1.98). Catalysed by 4-hydroxy-3-polyprenylbenzoate decarboxylase: BN2458_PEG1570; flavin prenyltransferase: BN2458_PEG1108.
* 2-Methoxy-6-all-trans-polyprenyl-1,4-benzoquinol <=> 5-Methoxy-2-methyl-3-(all-trans-polyprenyl)benzene-1,4-diol. S-Adenosyl-L-methionine + 2-Methoxy-6-all-trans-polyprenyl-1,4-benzoquinol <=> S-Adenosyl-L-homocysteine + 5-Methoxy-2-methyl-3-(all-trans-polyprenyl)benzene-1,4-diol (R09737, EC 2.1.1.201). Catalysed by demethylmenaquinone methyltransferase / 2-methoxy-6-polyprenyl-1,4-benzoquinol methylase: BN2458_PEG1095.
* Coproporphyrin III <=> Fe-coproporphyrin III. Fe-coproporphyrin III + 2 H+ <=> Coproporphyrin III + Fe2+ (R11329, EC 4.99.1.9). Catalysed by protoporphyrin/coproporphyrin ferrochelatase: BN2458_PEG0189.
* L-Leucine <=> 4-Methyl-2-oxopentanoate. L-Leucine + 2-Oxoglutarate <=> 4-Methyl-2-oxopentanoate + L-Glutamate (R01090, EC 2.6.1.42). Catalysed by branched-chain amino acid aminotransferase: BN2458_PEG1494.
* Oxaloacetate <=> L-Aspartate. L-Aspartate + 2-Oxoglutarate <=> Oxaloacetate + L-Glutamate (R00355, EC 2.6.1.1). Catalysed by aspartate aminotransferase: BN2458_PEG1272.
* Anthraniloyl-CoA <=> 2-Methylquinolin-4-ol. Anthraniloyl-CoA + 2 Malonyl-CoA <=> 2-Methylquinolin-4-ol + 3 CO2 + 3 CoA (R12049, EC 2.3.1.-). Catalysed by acyl carrier protein: BN2458_PEG0458.
* Indoleglycerol phosphate <=> Indole. Indoleglycerol phosphate <=> Indole + D-Glyceraldehyde 3-phosphate (R02340, EC 4.2.1.20). Catalysed by tryptophan synthase alpha chain: BN2458_PEG0912; tryptophan synthase beta chain: BN2458_PEG0911.
* O-Phospho-4-hydroxy-L-threonine <=> 2-Amino-3-oxo-4-phosphonooxybutyrate. O-Phospho-4-hydroxy-L-threonine + NAD+ <=> 2-Amino-3-oxo-4-phosphonooxybutyrate + NADH + H+ (R05681, EC 1.1.1.262). Catalysed by 4-hydroxythreonine-4-phosphate dehydrogenase: BN2458_PEG1793.
* 2-Amino-3-oxo-4-phosphonooxybutyrate <=> 3-Amino-2-oxopropyl phosphate. 2-Amino-3-oxo-4-phosphonooxybutyrate <=> 3-Amino-2-oxopropyl phosphate + CO2 (R07406, EC 1.1.1.262). Catalysed by 4-hydroxythreonine-4-phosphate dehydrogenase: BN2458_PEG1793.
* 3-Amino-2-oxopropyl phosphate <=> Pyridoxine phosphate. 3-Amino-2-oxopropyl phosphate + 1-Deoxy-D-xylulose 5-phosphate <=> Pyridoxine phosphate + Orthophosphate + 2 H2O (R05838, EC 2.6.99.2). Catalysed by pyridoxine 5-phosphate synthase: BN2458_PEG1794.
* L-Threonine <=> 2-Oxobutanoate. L-Threonine <=> 2-Oxobutanoate + Ammonia (R00996, EC 4.3.1.19). Catalysed by threonine dehydratase: BN2458_PEG1842.
* S-Adenosyl-L-homocysteine <=> S-Ribosyl-L-homocysteine. S-Adenosyl-L-homocysteine + H2O <=> S-Ribosyl-L-homocysteine + Adenine (R00194, EC 3.2.2.9). Catalysed by adenosylhomocysteine/aminodeoxyfutalosine nucleosidase: BN2458_PEG1963.
* S-Ribosyl-L-homocysteine <=> L-Homocysteine. S-Ribosyl-L-homocysteine <=> (S)-4,5-Dihydroxypentane-2,3-dione + L-Homocysteine (R01291, EC 4.4.1.21). Catalysed by S-ribosylhomocysteine lyase: BN2458_PEG0637.
* 6-Amino-6-deoxyfutalosine <=> Futalosine. 6-Amino-6-deoxyfutalosine + H2O <=> Futalosine + Ammonia (R10695, EC 3.5.4.40). Catalysed by aminodeoxyfutalosine deaminase: S-adenosylhomocysteine deaminase (BN2458_PEG1141).
* Ammonia <=> L-Glutamine. ATP + L-Glutamate + Ammonia <=> ADP + Orthophosphate + L-Glutamine (R00253, EC 6.3.1.2). Catalysed by glutamine synthetase: BN2458_PEG0620.
* (2R)-3-Sulfolactate <=> 3-Sulfopyruvate. (2R)-3-Sulfolactate + NAD+ <=> 3-Sulfopyruvate + NADH + H+ (R07136, EC 1.1.1.37). Catalysed by malate dehydrogenase: BN2458_PEG0489.
* L-Arginine <=> L-Ornithine + Urea. L-Arginine + H2O <=> L-Ornithine + Urea (R00551, EC 3.5.3.1). Catalysed by arginase: BN2458_PEG0033.
* 1-Dephospho-KDO2-lipid A <=> 1-PEtN-KDO2-lipid A. Phosphatidylethanolamine + 1-Dephospho-KDO2-lipid A <=> Diacylglycerol + 1-PEtN-KDO2-lipid A (R12202, EC 2.7.8.43). Catalysed by lipid A ethanolaminephosphotransferase: BN2458_PEG0810.
* 1-PEtN-KDO-lipid A <=> 4'-Dephosphorylated 1-PEtN-KDO-lipid A. 1-PEtN-KDO-lipid A + H2O <=> 4'-Dephosphorylated 1-PEtN-KDO-lipid A + Orthophosphate (R12203, EC 3.1.3.-). Catalysed by lipid A 4'-phosphatase: BN2458_PEG1792.
* L-Serine <=> Pyruvate. L-Serine <=> Pyruvate + Ammonia (R00220, EC 4.3.1.19). Catalysed by threonine dehydratase: BN2458_PEG1842.
* 8-Amino-7-(carboxyamino)nonanoate <=> Dethiobiotin. 8-Amino-7-(carboxyamino)nonanoate + ATP <=> Dethiobiotin + ADP + Orthophosphate (R12934, EC 6.3.3.3). Catalysed by dethiobiotin synthetase: BN2458_PEG0171.
* UDP-2-acetamido-2-deoxy-alpha-D-ribo-hex-3-uluronate <=> UDP-2-acetamido-3-amino-2,3-dideoxy-alpha-D-glucuronate. UDP-2-acetamido-2-deoxy-alpha-D-ribo-hex-3-uluronate + L-Glutamate <=> UDP-2-acetamido-3-amino-2,3-dideoxy-alpha-D-glucuronate + 2-Oxoglutarate (R10141, EC 2.6.1.98). Catalysed by UDP-2-acetamido-2-deoxy-ribo-hexuluronate aminotransferase: BN2458_PEG1642.
* 1D-myo-Inositol 3-phosphate <=> myo-Inositol. 1D-myo-Inositol 3-phosphate + H2O <=> myo-Inositol + Orthophosphate (R01187, EC 3.1.3.25). Catalysed by myo-inositol-1(or 4)-monophosphatase: BN2458_PEG0115.
* (S)-Malate <=> Pyruvate + CO2. (S)-Malate + NADP+ <=> Pyruvate + CO2 + NADPH + H+ (R00216, EC 1.1.1.40). Catalysed by malate dehydrogenase (oxaloacetate-decarboxylating)(NADP+): BN2458_PEG0150.
* 1-Acyl-sn-glycerol 3-phosphate <=> Phosphatidate. Phosphatidate + CoA <=> 1-Acyl-sn-glycerol 3-phosphate + Acyl-CoA (R02241, EC 2.3.1.51). Catalysed by 1-acyl-sn-glycerol-3-phosphate acyltransferase: BN2458_PEG0837.
* (S)-1-Pyrroline-5-carboxylate <=> L-Proline. L-Proline + NAD+ <=> (S)-1-Pyrroline-5-carboxylate + NADH + H+ (R01248, EC 1.5.1.2). Catalysed by pyrroline-5-carboxylate reductase: BN2458_PEG1779.
* Prephenate <=> Phenylpyruvate. Prephenate <=> Phenylpyruvate + H2O + CO2 (R01373, EC 4.2.1.51). Catalysed by chorismate mutase / prephenate dehydratase: BN2458_PEG0438.
* Phenylpyruvate <=> L-Phenylalanine. L-Phenylalanine + 2-Oxoglutarate <=> Phenylpyruvate + L-Glutamate (R00694, EC 2.6.1.1, 2.6.1.9). Catalysed by aspartate aminotransferase: BN2458_PEG1272; histidinol-phosphate aminotransferase: BN2458_PEG1622.
* L-Arogenate <=> L-Phenylalanine. L-Arogenate <=> L-Phenylalanine + H2O + CO2 (R00691, EC 4.2.1.51). Catalysed by chorismate mutase / prephenate dehydratase: BN2458_PEG0438.
* D-Glucose 1-phosphate <=> D-Glucose 6-phosphate (R08639, EC 5.4.2.2). Catalysed by phosphomannomutase / phosphoglucomutase: BN2458_PEG1623.
* Ubiquinone + NADH + H+ => Ubiquinol + NAD+. Ubiquinone + NADH + H+ + 4 H+ <=> Ubiquinol + NAD+ + 4 H+ (R11945, EC 7.1.1.2). Catalysed by NADH-quinone oxidoreductase subunit A: BN2458_PEG0830; NADH-quinone oxidoreductase subunit B: BN2458_PEG0829; NADH-quinone oxidoreductase subunit C: BN2458_PEG0828; NADH-quinone oxidoreductase subunit D: BN2458_PEG0827; NADH-quinone oxidoreductase subunit E: BN2458_PEG0826; NADH-quinone oxidoreductase subunit F: BN2458_PEG0825; NADH-quinone oxidoreductase subunit G: BN2458_PEG0824; NADH-quinone oxidoreductase subunit H: BN2458_PEG0823; NADH-quinone oxidoreductase subunit I: BN2458_PEG0822; NADH-quinone oxidoreductase subunit J: BN2458_PEG0821; NADH-quinone oxidoreductase subunit K: BN2458_PEG0820; NADH-quinone oxidoreductase subunit L: BN2458_PEG0819; NADH-quinone oxidoreductase subunit M: BN2458_PEG0818; NADH-quinone oxidoreductase subunit N: BN2458_PEG0817.
* D-Ribose 5-phosphate <=> 5-Phospho-alpha-D-ribose 1-diphosphate. ATP + D-Ribose 5-phosphate <=> AMP + 5-Phospho-alpha-D-ribose 1-diphosphate (R01049, EC 2.7.6.1). Catalysed by ribose-phosphate pyrophosphokinase: BN2458_PEG1554.
* Malonyl-[acyl-carrier protein] + Hexadecanoyl-[acp] <=> 3-Oxostearoyl-[acp]. Hexadecanoyl-[acp] + Malonyl-[acyl-carrier protein] <=> 3-Oxostearoyl-[acp] + Acyl-carrier protein + CO2 (R07762, EC 2.3.1.179). Catalysed by 3-oxoacyl-[acyl-carrier-protein] synthase II: BN2458_PEG0457.
* 3-Oxostearoyl-[acp] <=> (3R)-3-Hydroxyoctadecanoyl-[acyl-carrier protein]. 3-Oxostearoyl-[acp] + NADPH + H+ <=> (3R)-3-Hydroxyoctadecanoyl-[acyl-carrier protein] + NADP+ (R07763, EC 1.1.1.100). Catalysed by 3-oxoacyl-[acyl-carrier protein] reductase: BN2458_PEG0459.
* (3R)-3-Hydroxyoctadecanoyl-[acyl-carrier protein] <=> (2E)-Octadecenoyl-[acp]. (3R)-3-Hydroxyoctadecanoyl-[acyl-carrier protein] <=> (2E)-Octadecenoyl-[acp] + H2O (R07764, EC 2.3.1.-, 4.2.1.-). Catalysed by 3-hydroxyacyl-[acyl-carrier-protein] dehydratase: BN2458_PEG2072.
* (2E)-Octadecenoyl-[acp] <=> Octadecanoyl-[acyl-carrier protein]. (2E)-Octadecenoyl-[acp] + NADH + H+ <=> Octadecanoyl-[acyl-carrier protein] + NAD+ (R07765, EC 1.3.1.9). Catalysed by enoyl-[acyl-carrier protein] reductase I: BN2458_PEG2014.
* CoA <=> Acyl-carrier protein. CoA + Apo-[acyl-carrier protein] <=> Adenosine 3',5'-bisphosphate + Acyl-carrier protein (R01625, EC 2.7.8.7). Catalysed by holo-[acyl-carrier protein] synthase: BN2458_PEG0414.
* Propanoyl-CoA <=> Propanoyl phosphate. Propanoyl-CoA + Orthophosphate <=> Propanoyl phosphate + CoA (R00921, EC 2.3.1.8). Catalysed by phosphate acetyltransferase: BN2458_PEG1947.
* Fumarate <=> L-Aspartate. L-Aspartate <=> Fumarate + Ammonia (R00490, EC 4.3.1.1). Catalysed by aspartate ammonia-lyase: BN2458_PEG0224.
* L-Glutamate <=> L-Glutamine. L-Glutamine + H2O <=> L-Glutamate + Ammonia (R00256, EC 3.5.1.2, 6.3.5.5). Catalysed by carbamoyl-phosphate synthase large subunit: BN2458_PEG0649; carbamoyl-phosphate synthase small subunit: BN2458_PEG1907; phosphoribosylformylglycinamidine synthase subunit PurQ / glutaminase: BN2458_PEG0835.
* 2-Oxoglutaramate <=> 2-Oxoglutarate. 2-Oxoglutaramate + H2O <=> 2-Oxoglutarate + Ammonia (R00269, EC 3.5.1.3). Catalysed by omega-amidase: BN2458_PEG1616.
* L-Glutamate <=> D-Glutamate (R00260, EC 5.1.1.3). Catalysed by glutamate racemase: BN2458_PEG0668.
* (4R)-4-Hydroxy-2-oxoglutarate <=> L-erythro-4-Hydroxyglutamate. L-erythro-4-Hydroxyglutamate + 2-Oxoglutarate <=> (4R)-4-Hydroxy-2-oxoglutarate + L-Glutamate (R05052, EC 2.6.1.1). Catalysed by aspartate aminotransferase: BN2458_PEG1272.
* Glyoxylate <=> Glycolate. Glycolate + Acceptor <=> Glyoxylate + Reduced acceptor (R00476, EC 1.1.99.14). Catalysed by glycolate dehydrogenase FAD-linked subunit: BN2458_PEG1671; glycolate dehydrogenase iron-sulfur subunit: BN2458_PEG0227.
* Acetyl phosphate <=> Acetate. Acetyl phosphate + H2O <=> Acetate + Orthophosphate (R00317, EC 3.6.1.7). Catalysed by acylphosphatase: BN2458_PEG1221.
* Pyruvate <=> (R)-Lactate. (R)-Lactate + Acceptor <=> Pyruvate + Reduced acceptor (R00297, EC 1.1.99.6). Catalysed by D-lactate dehydrogenase: BN2458_PEG1994.
* Pyruvate <=> L-Cysteine. L-Cysteine + H2O <=> Hydrogen sulfide + Pyruvate + Ammonia (R00782, EC 4.4.1.13). Catalysed by cysteine-S-conjugate beta-lyase: BN2458_PEG0803.
* L-Cystine <=> Thiocysteine. L-Cystine + H2O <=> Pyruvate + Ammonia + Thiocysteine (R02408, EC 4.4.1.13). Catalysed by cysteine-S-conjugate beta-lyase: BN2458_PEG0803.
* L-Cysteate <=> 3-Sulfopyruvate. L-Cysteate + 2-Oxoglutarate <=> 3-Sulfopyruvate + L-Glutamate (R02433, EC 2.6.1.1). Catalysed by aspartate aminotransferase: BN2458_PEG1272.
* D-Alanine <=> D-Alanyl-D-alanine. ATP + 2 D-Alanine <=> ADP + Orthophosphate + D-Alanyl-D-alanine (R01150, EC 6.3.2.4). Catalysed by D-alanine-D-alanine ligase: BN2458_PEG1223.
* Pyruvate <=> Mercaptopyruvate. Mercaptopyruvate + Thioredoxin <=> Hydrogen sulfide + Pyruvate + Thioredoxin disulfide (R03105, EC 2.8.1.2). Catalysed by thiosulfate/3-mercaptopyruvate sulfurtransferase: BN2458_PEG0286.
* 3-Sulfinylpyruvate <=> 3-Sulfino-L-alanine. 3-Sulfino-L-alanine + 2-Oxoglutarate <=> 3-Sulfinylpyruvate + L-Glutamate (R02619, EC 2.6.1.1). Catalysed by aspartate aminotransferase: BN2458_PEG1272.
* L-Cysteine + [Enzyme]-cysteine <=> [Enzyme]-S-sulfanylcysteine. [Enzyme]-cysteine + L-Cysteine <=> [Enzyme]-S-sulfanylcysteine + L-Alanine (R07460, EC 2.8.1.7). Catalysed by cysteine desulfurase: BN2458_PEG0556.
* Mercaptopyruvate <=> L-Cysteine. L-Cysteine + 2-Oxoglutarate <=> Mercaptopyruvate + Glutamate (R00896, EC 2.6.1.1). Catalysed by aspartate aminotransferase: BN2458_PEG1272.
* Oxaloacetate <=> L-Aspartate. L-Aspartate + H2O + Oxygen <=> Oxaloacetate + Ammonia + Hydrogen peroxide (R00357, EC 1.4.3.16). Catalysed by L-aspartate oxidase: BN2458_PEG0676.
* D-Glutamate <=> D-Glutamine. D-Glutamine + H2O <=> D-Glutamate + Ammonia (R01579, EC 3.5.1.2). Catalysed by phosphoribosylformylglycinamidine synthase subunit PurQ / glutaminase: BN2458_PEG0835.
* (9Z,12Z,15Z)-Octadecatrienoic acid <=> Phosphatidylcholine. Phosphatidylcholine + H2O <=> 1-Acyl-sn-glycero-3-phosphocholine + (9Z,12Z,15Z)-Octadecatrienoic acid (R07859, EC 3.1.1.4). Catalysed by phospholipase A1/A2: Phospholipase A1 precursor (BN2458_PEG0313).
* (9Z,12Z,15Z)-Octadecatrienoic acid <=> Phosphatidylcholine. Phosphatidylcholine + H2O <=> 2-Acyl-sn-glycero-3-phosphocholine + (9Z,12Z,15Z)-Octadecatrienoic acid (R07860, EC 3.1.1.32). Catalysed by phospholipase A1/A2: Phospholipase A1 precursor.
* GTP <=> Guanosine 3'-diphosphate 5'-triphosphate. ATP + GTP <=> AMP + Guanosine 3'-diphosphate 5'-triphosphate (R00429, EC 2.7.6.5). Catalysed by GTP diphosphokinase / guanosine-3',5'-bis(diphosphate) 3'-diphosphatase: BN2458_PEG0292.
* Guanosine 3'-diphosphate 5'-triphosphate <=> Guanosine 3',5'-bis(diphosphate). Guanosine 3'-diphosphate 5'-triphosphate + H2O <=> Guanosine 3',5'-bis(diphosphate) + Orthophosphate (R03409, EC 3.6.1.11, 3.6.1.40). Catalysed by exopolyphosphatase / guanosine-5'-triphosphate,3'-diphosphate pyrophosphatase: BN2458_PEG0203.
* Guanosine 3',5'-bis(diphosphate) <=> GDP. Guanosine 3',5'-bis(diphosphate) + H2O <=> GDP + Diphosphate (R00336, EC 3.1.7.2). Catalysed by GTP diphosphokinase / guanosine-3',5'-bis(diphosphate) 3'-diphosphatase: BN2458_PEG0292.
* 3',5'-Cyclic GMP <=> GMP. 3',5'-Cyclic GMP + H2O <=> GMP (R01234, EC 3.1.4.17). Catalysed by 3',5'-cyclic-nucleotide phosphodiesterase: BN2458_PEG1510.
* Xanthosine 5'-phosphate <=> Xanthosine. Xanthosine 5'-phosphate + H2O <=> Xanthosine + Orthophosphate (R02719, EC 3.1.3.5). Catalysed by 5'/3'-nucleotidase: BN2458_PEG0859.
* dGTP <=> dGMP. dGTP + H2O <=> dGMP + Diphosphate (R01855, EC 3.6.1.-). Catalysed by XTP/dITP diphosphohydrolase: BN2458_PEG1038.
* Deoxyguanosine <=> dGMP. dGMP + H2O <=> Deoxyguanosine + Orthophosphate (R01968, EC 3.1.3.5). Catalysed by 5'/3'-nucleotidase: BN2458_PEG0859.
* Tetrahydrofolate <=> 10-Formyltetrahydrofolate. 10-Formyltetrahydrofolate + H2O <=> Formate + Tetrahydrofolate (R00944, EC 3.5.1.10). Catalysed by formyltetrahydrofolate deformylase: BN2458_PEG0652.
* Folinic acid <=> 5,10-Methenyltetrahydrofolate. ATP + Folinic acid + H+ <=> ADP + Orthophosphate + 5,10-Methenyltetrahydrofolate (R02301, EC 6.3.3.2). Catalysed by 5-formyltetrahydrofolate cyclo-ligase: BN2458_PEG0445.
* Tetrahydrofolate <=> 10-Formyltetrahydrofolate. L-Methionyl-tRNA + 10-Formyltetrahydrofolate <=> Tetrahydrofolate + N-Formylmethionyl-tRNA (R03940, EC 2.1.2.9). Catalysed by methionyl-tRNA formyltransferase: BN2458_PEG0537.
* Tetrahydrofolate <=> 5,10-Methenyltetrahydrofolate. 5'-Phosphoribosylglycinamide + 5,10-Methenyltetrahydrofolate + H2O <=> 5'-Phosphoribosyl-N-formylglycinamide + Tetrahydrofolate (R04326, EC 2.1.2.2). Catalysed by phosphoribosylglycinamide formyltransferase 1: BN2458_PEG1512.
* L-Methionine <=> Methanethiol. O-Acetyl-L-homoserine + Methanethiol <=> L-Methionine + Acetate (R00651, EC 2.5.1.49). Catalysed by O-acetylhomoserine (thiol)-lyase: BN2458_PEG1587.
* Thiosulfate <=> Sulfite. Thiosulfate + Cyanide ion <=> Sulfite + Thiocyanate (R01931, EC 2.8.1.1). Catalysed by thiosulfate/3-mercaptopyruvate sulfurtransferase: BN2458_PEG0286.
* Adenylyl sulfate <=> P1,P4-Bis(5'-adenosyl)tetraphosphate. Adenylyl sulfate + ATP <=> Sulfate + P1,P4-Bis(5'-adenosyl)tetraphosphate (R01618, EC 2.7.7.53). Catalysed by ATP adenylyltransferase: BN2458_PEG1219.
* Adenosine <=> Adenine. Adenosine + Orthophosphate <=> Adenine + alpha-D-Ribose 1-phosphate (R01561, EC 2.4.2.1). Catalysed by purine-nucleoside/S-methyl-5'-thioadenosine phosphorylase / adenosine deaminase: BN2458_PEG0789.
* AMP <=> Adenine. AMP + Diphosphate <=> Adenine + 5-Phospho-alpha-D-ribose 1-diphosphate (R00190, EC 2.4.2.7). Catalysed by adenine phosphoribosyltransferase: BN2458_PEG1181.
* P1,P4-Bis(5'-adenosyl)tetraphosphate <=> ADP. ADP + ATP <=> Orthophosphate + P1,P4-Bis(5'-adenosyl)tetraphosphate (R00126, EC 2.7.7.53). Catalysed by ATP adenylyltransferase: BN2458_PEG1219.
* 3',5'-Cyclic AMP <=> AMP. 3',5'-Cyclic AMP + H2O <=> AMP (R00191, EC 3.1.4.17). Catalysed by 3',5'-cyclic-nucleotide phosphodiesterase: BN2458_PEG1510.
* dADP <=> dAMP. ATP + dAMP <=> ADP + dADP (R01547, EC 2.7.4.3). Catalysed by adenylate kinase: BN2458_PEG0938.
* dAMP <=> Deoxyadenosine. dAMP + H2O <=> Deoxyadenosine + Orthophosphate (R02088, EC 3.1.3.5). Catalysed by 5'/3'-nucleotidase: BN2458_PEG0859.
